One subsystem of Path2Models BMID000000142045, a genome-scale metabolic model of Acidaminococcus intestini (strain RyC-MR95): 1 reaction and 4 genes.
The model assigns no subsystems; reactions are grouped by the KEGG pathway of their KEGG reaction, so a group may be only a fragment of its pathway. Arrows are two-way because the pipeline did not curate directions.

1. L-tyrosine:2-oxoglutarate aminotransferase, EC 2.6.1.1, 2.6.1.5, 2.6.1.57, 2.6.1.9
   2-oxoglutarate + L-tyrosine zwitterion <-> 3-(4-hydroxyphenyl)pyruvate + L-glutamate  (intracellular)
   Genes: Acin_0414 or Acin_1200 or Acin_0890 or Acin_0412

Genes: Acin_0414, Acin_1200, Acin_0890, Acin_0412

Subsystem: Ubiquinone and other terpenoid-quinone biosynthesis